EMBL GEMs Peptostreptococcus anaerobius VPI 4330 DSM 2949: Oxidative Phosphorylation
Organism: Peptostreptococcus anaerobius VPI 4330 DSM 2949
4 reactions and 4 genes.
The model file names no subsystems; reactions are grouped by the subsystem or pathway that their identifiers have in BiGG, VMH, KEGG or MetaCyc, so a group may be only a fragment of its pathway.

- ATP [cytosol] + H2O [cytosol] + Calcium [extracellular space] -> ADP [cytosol] + Calcium [cytosol] + H+ [cytosol] + Phosphate [cytosol]. Calcium transport via ABC system (EC 3.6.3.8), encoded by WP_002846114.1.
- L-Lactate + Ubiquinone-8 -> Pyruvate + Ubiquinol-8 in the cytosol. L-Lactate dehydrogenase (ubiquinone) (EC 1.1.2.3), encoded by WP_002846280.1.
- L-Lactate + Menaquinone 8 -> Menaquinol 8 + Pyruvate in the cytosol. L-Lactate dehydrogenase (menaquinone) (EC 1.1.2.3), encoded by WP_002846280.1.
- H+ + Nicotinamide adenine dinucleotide phosphate - reduced + Oxidized thioredoxin -> Nicotinamide adenine dinucleotide phosphate + Reduced thioredoxin in the cytosol. Thioredoxin reductase (NADPH) (EC 1.8.1.9), encoded by WP_002843916.1 or WP_002846569.1.

Genes: WP_002846114.1, WP_002846280.1, WP_002843916.1, WP_002846569.1